One subsystem of 454154.0 (lanl/friendlyNets), a genome-scale metabolic model of Paraprevotella clara: 3 reactions and 5 genes.
The model file names no subsystems; reactions are grouped by the subsystem or pathway that their identifiers have in BiGG, VMH, KEGG or MetaCyc, so a group may be only a fragment of its pathway.

1. acetaldehyde:NAD+ oxidoreductase (CoA-acetylating), EC 1.2.1.10
   Acetaldehyde + NAD + CoA ⇌ NADH + Acetyl-CoA + H+  (cytosol)
   Genes: WP_118147870.1

2. 4-hydroxy-2-oxopentanoate pyruvate-lyase (acetaldehyde-forming), EC 4.1.3.39
   Pyruvate + Acetaldehyde ⇌ 4-Hydroxy-2-oxovalerate  (cytosol)
   Genes: WP_118147772.1

3. L-Phenylalanine:2-oxoglutarate aminotransferase, EC 2.6.1.1, 2.6.1.5, 2.6.1.57
   2-Oxoglutarate + L-Phenylalanine ⇌ L-Glutamate + Phenylpyruvate  (cytosol)
   Genes: WP_118146491.1 or WP_118147666.1 or WP_118147666.1 or WP_118146107.1

Genes: WP_118147870.1, WP_118147772.1, WP_118146491.1, WP_118147666.1, WP_118146107.1

Subsystem: Phenylalanine metabolism